# Cardiolipin Biosynthesis CL(i-12:0/i-20:0/i-24:0/25:0) (SMP0528049)

Organism: Mus musculus
Category: Metabolite Pathway / Metabolic

## Description
Cardiolipin (CL) is an important component of the inner mitochondrial membrane where it constitutes about 20% of the total lipid composition. It is essential for the optimal function of numerous enzymes that are involved in mitochondrial energy metabolism (Wikipedia). Cardiolipin biosynthesis occurs mainly in the mitochondria, but there also exists an alternative synthesis route for CDP-diacylglycerol that takes place in the endoplasmic reticulum. This second route may supplement this pathway. All membrane-localized enzymes are coloured dark green in the image. First, dihydroxyacetone phosphate (or glycerone phosphate) from glycolysis is used by the cytosolic enzyme glycerol-3-phosphate dehydrogenase [NAD(+)] to synthesize sn-glycerol 3-phosphate. Second, the mitochondrial outer membrane enzyme glycerol-3-phosphate acyltransferase esterifies an acyl-group to the sn-1 position of sn-glycerol 3-phosphate to form 1-acyl-sn-glycerol 3-phosphate (lysophosphatidic acid or LPA). Third, the enzyme 1-acyl-sn-glycerol-3-phosphate acyltransferase converts LPA into phosphatidic acid (PA or 1,2-diacyl-sn-glycerol 3-phosphate) by esterifying an acyl-group to the sn-2 position of the glycerol backbone. PA is then transferred to the inner mitochondrial membrane to continue cardiolipin synthesis. Fourth, magnesium-dependent phosphatidate cytidylyltransferase catalyzes the conversion of PA into CDP-diacylglycerol. Fifth, CDP-diacylglycerol--glycerol-3-phosphate 3-phosphatidyltransferase synthesizes phosphatidylglycerophosphate (PGP). Sixth, phosphatidylglycerophosphatase and protein-tyrosine phosphatase dephosphorylates PGP to form phosphatidylglycerol (PG). Last, cardiolipin synthase catalyzes the synthesis of cardiolipin by transferring a phosphatidyl group from a second CDP-diacylglycerol to PG. It requires a divalent metal cation cofactor.

## Reactions among these elements
1. Dihydroxyacetone phosphate + NADH => Glycerol 3-phosphate + NAD; catalyst: Glycerol-3-phosphate dehydrogenase [NAD(+)], cytoplasmic (Gpd1)
2. Isododecanoyl-CoA + Glycerol 3-phosphate => Coenzyme A + LysoPA(i-12:0/0:0); catalyst: Glycerol-3-phosphate acyltransferase
3. LysoPA(i-12:0/0:0) + Isoeicosanoyl-CoA => PA(i-12:0/i-20:0) + Coenzyme A; catalyst: 1-Acyl-sn-glycerol-3-phosphate acyltransferase epsilon
4. Cytidine triphosphate + PA(i-12:0/i-20:0) => Pyrophosphate + CDP-DG(i-12:0/i-20:0); catalyst: Phosphatidate cytidylyltransferase 2
5. CDP-DG(i-12:0/i-20:0) + Glycerol 3-phosphate => PGP(i-12:0/i-20:0) + Cytidine monophosphate; catalyst: CDP-diacylglycerol--glycerol-3-phosphate 3-phosphatidyltransferase, mitochondrial

## Proteins
Glycerol-3-phosphate dehydrogenase [NAD(+)], cytoplasmic (Gpd1, P13707); Glycerol-3-phosphate dehydrogenase [NAD(+)], cytoplasmic (Gpd1, Q5DTS5); 1-Acyl-sn-glycerol-3-phosphate acyltransferase epsilon (Agpat5, Q9D1E8); 1-acyl-sn-glycerol-3-phosphate acyltransferase epsilon (Agpat5, Q8CGN6); Phosphatidate cytidylyltransferase 2 (Cds2, Q99L43); Phosphatidate cytidylyltransferase 2 (Cds2, Q6NSU1); CDP-diacylglycerol--glycerol-3-phosphate 3-phosphatidyltransferase, mitochondrial (Pgs1, Q8BHF7); CDP-diacylglycerol--glycerol-3-phosphate 3-phosphatidyltransferase, mitochondrial (Pgs1, Q8R4R7); Phosphatidylglycerophosphatase and protein-tyrosine phosphatase 1 (Ptpmt1, Q66GT5); Phosphatidylglycerophosphatase and protein-tyrosine phosphatase 1 (Ptpmt1, Q9D622); Glycerol-3-phosphate acyltransferase; Cardiolipin synthase

## Genes in the diagram
Gpam, Crls1

## Metabolites
CDP-DG(i-12:0/i-20:0); Coenzyme A; Cytidine monophosphate; Cytidine triphosphate; Dihydroxyacetone phosphate; Glycerol 3-phosphate; Hydrogen Ion; Isododecanoyl-CoA; Isoeicosanoyl-CoA; LysoPA(i-12:0/0:0); NAD; NADH; PA(i-12:0/i-20:0); PG(16:0/16:0); PGP(i-12:0/i-20:0); Phosphate; Pyrophosphate; Water

## References
PMID 3027100, PMID 3755721, PMID 3015943, PMID 1721057, PMID 16682971, PMID 16141072